MGYG000318321.gff (ParkinsonLab/ChickenGIT_modeling): TRPSYN-PWY2
Organism: an organism or community that the file does not name
5 reactions and 4 genes.

1. N-(5-Phospho-D-ribosyl)anthranilate:pyrophosphate phosphoribosyl-transferase, EC 2.4.2.18
   PRPP + Anthranilate → H+ + PPi + N-5-phosphoribosyl-anthranilate  (cytosol)
   Genes: MGYG000318321_6_28024_27011

2. 1-(2-Carboxyphenylamino)-1-deoxy-D-ribulose-5-phosphate carboxy-lyase(cyclizing), EC 4.1.1.48
   H+ + 1-(2-carboxyphenylamino)-1-deoxyribulose 5-phosphate → CO2 + H2O + Indoleglycerol phosphate  (cytosol)
   Genes: MGYG000318321_6_26990_26226

3. (1S,2R)-1-C-(indol-3-yl)glycerol 3-phosphate D-glyceraldehyde-3-phosphate-lyase, EC 4.2.1.20
   Indoleglycerol phosphate ⇌ indol + Glyceraldehyde3-phosphate  (cytosol)
   Genes: MGYG000318321_6_24393_23725 and MGYG000318321_6_25591_24443

4. L-serine hydro-lyase (adding indole; L-tryptophan-forming), EC 4.2.1.20
   L-Serine + indol → H2O + L-Tryptophan  (cytosol)
   Genes: MGYG000318321_6_24393_23725 and MGYG000318321_6_25591_24443

5. L-serine hydro-lyase [adding 1-C-(indol-3-yl)glycerol 3-phosphate; L-tryptophan and glyceraldehyde-3-phosphate-forming], EC 4.2.1.20
   L-Serine + Indoleglycerol phosphate → H2O + L-Tryptophan + Glyceraldehyde3-phosphate  (cytosol)
   Genes: MGYG000318321_6_24393_23725 and MGYG000318321_6_25591_24443